One subsystem of Mitsuokella_SEED_model (itsamit/BovineGut), a genome-scale metabolic model of an organism or community that the file does not name: 38 reactions and 4 genes.
The model file names no subsystems; reactions are grouped by the subsystem or pathway that their identifiers have in BiGG, VMH, KEGG or MetaCyc, so a group may be only a fragment of its pathway.

1. Palmitate:CoA ligase (AMP-forming), EC 6.2.1.3
   ATP + CoA + Palmitate → PPi + AMP + H+ + Palmitoyl-CoA  (cytosol_0)
   Genes: fig|6666666.1104745.peg.1851

2. Acyl carrier protein acetyltransferase
   CoA + H+ + hexadecanoyl-acp ⇌ Palmitoyl-CoA + ACP  (cytosol_0)
   Genes: fig|6666666.1104745.peg.1147

3. Malonyl CoA acyl carrier protein S malonyltransferase, EC 2.3.1.39, 2.3.1.85, 2.3.1.86
   H+ + Malonyl-CoA + ACP ⇌ CoA + Malonyl-acyl-carrierprotein-  (cytosol_0)
   Genes: fig|6666666.1104745.peg.1147

4. butyryl acyl carrier protein malonyl acyl carrier protein C acyltransferase decarboxylating, EC 2.3.1.179, 2.3.1.180, 2.3.1.41
   Butyryl-ACP + Malonyl-acyl-carrierprotein- → CO2 + 3-Oxohexanoyl-[acp] + ACP  (cytosol_0)
   Genes: (fig|6666666.1104745.peg.1151) and unknown gene

5. (3R)-3-Hydroxyhexanoyl-[acyl-carrier-protein]:NADP+ oxidoreductase, EC 1.1.1.100, 2.3.1.85, 2.3.1.86
   D-3-Hydroxyhexanoyl-[acp] + NADP ⇌ NADPH + 3-Oxohexanoyl-[acp]  (cytosol_0)

6. acetyl-CoA:[acyl-carrier-protein] S-acetyltransferase, EC 2.3.1.179, 2.3.1.180, 2.3.1.38
   Acetyl-CoA + ACP → CoA + Acetyl-ACP  (cytosol_0)
   Genes: (fig|6666666.1104745.peg.1151) and unknown gene

7. Acyl acyl carrier protein malonyl acyl carrier protein C acyltransferase decarboxylating, EC 2.3.1.179, 2.3.1.180, 2.3.1.41
   Malonyl-acyl-carrierprotein- + Acetyl-ACP → CO2 + Acetoacetyl-ACP + ACP  (cytosol_0)
   Genes: unknown gene and (fig|6666666.1104745.peg.1151)

8. (3R)-3-Hydroxybutanoyl-[acyl-carrier protein]:NADP+ oxidoreductase, EC 1.1.1.100, 2.3.1.85, 2.3.1.86
   NADP + (R)-3-Hydroxybutanoyl-[acyl-carrier protein] ⇌ NADPH + Acetoacetyl-ACP  (cytosol_0)

9. rxn11700, EC 3.1.2.14
   H2O + Stearoyl-[acyl-carrier protein] ⇌ H+ + ocdca + ACP  (cytosol_0)

10. hexanoyl acyl carrier protein malonyl acyl carrier protein C acyltransferase decarboxylating, EC 2.3.1.179, 2.3.1.180, 2.3.1.41
   H+ + Hexanoyl-ACP + Malonyl-acyl-carrierprotein- → CO2 + 3-oxooctanoyl-acp + ACP  (cytosol_0)
   Genes: (fig|6666666.1104745.peg.1151) and unknown gene

11. (3R)-3-Hydroxyoctanoyl-[acyl-carrier-protein]:NADP+ oxidoreductase, EC 1.1.1.100, 2.3.1.85, 2.3.1.86
   (R)-3-Hydroxyoctanoyl-[acyl-carrier protein] + NADP ⇌ NADPH + H+ + 3-oxooctanoyl-acp  (cytosol_0)

12. Decanoyl acyl carrier protein malonyl acyl carrier protein C acyltransferase decarboxylating, EC 2.3.1.179, 2.3.1.180, 2.3.1.41
   Decanoyl-ACP + Malonyl-acyl-carrierprotein- → CO2 + 3-oxododecanoyl-acp + ACP  (cytosol_0)
   Genes: unknown gene and (fig|6666666.1104745.peg.1151)

13. (3R)-3-Hydroxydodecanoyl-[acyl-carrier-protein]:NADP+ oxidoreductase, EC 1.1.1.100, 2.3.1.85, 2.3.1.86
   D-3-Hydroxydodecanoyl-[acp] + NADP ⇌ NADPH + 3-oxododecanoyl-acp  (cytosol_0)

14. dodecanoyl acyl carrier protein malonyl acyl carrier protein C acyltransferase decarboxylating, EC 2.3.1.179, 2.3.1.180, 2.3.1.41
   Dodecanoyl-ACP + Malonyl-acyl-carrierprotein- → CO2 + 3-oxotetradecanoyl-acp + ACP  (cytosol_0)
   Genes: (fig|6666666.1104745.peg.1151) and unknown gene

15. 3R 3 Hydroxytetradecanoyl acyl carrier protein NADP plus oxidoreductase, EC 1.1.1.100, 2.3.1.85, 2.3.1.86
   NADPH + 3-oxotetradecanoyl-acp → HMA + NADP  (cytosol_0)
   Genes: unknown gene

16. (3R)-3-Hydroxypalmitoyl-[acyl-carrier-protein] hydro-lyase, EC 2.3.1.85, 2.3.1.86, 4.2.1.59
   HMA ⇌ (2E)-Tetradecenoyl-[acp] + H2O  (cytosol_0)

17. Tetradecanoyl-[acyl-carrier protein]:malonyl-CoA C-acyltransferase(decarboxylating, oxoacyl- and enoyl-reducing), EC 1.3.1.9, 2.3.1.86
   NADH + 2 H+ + (2E)-Tetradecenoyl-[acp] → NAD + Myristoyl-ACP  (cytosol_0)

18. Tetradecanoyl acyl carrier protein malonyl acyl carrier protein C acyltransferase decarboxylating, EC 2.3.1.179, 2.3.1.180, 2.3.1.41
   Myristoyl-ACP + Malonyl-acyl-carrierprotein- → CO2 + 3-oxohexadecanoyl-acp + ACP  (cytosol_0)
   Genes: unknown gene and (fig|6666666.1104745.peg.1151)

19. (3R)-3-Hydroxypalmitoyl-[acyl-carrier-protein]:NADP+ oxidoreductase, EC 1.1.1.100, 2.3.1.85, 2.3.1.86
   R-3-hydroxypalmitoyl-acyl-carrierprotein- + NADP + 2 H+ ⇌ NADPH + 3-oxohexadecanoyl-acp  (cytosol_0)

20. Octanoyl acyl carrier protein malonyl acyl carrier protein C acyltransferase decarboxylating, EC 2.3.1.179, 2.3.1.180, 2.3.1.41
   Octanoyl-ACP + Malonyl-acyl-carrierprotein- → CO2 + 3-oxodecanoyl-acp + ACP  (cytosol_0)
   Genes: (fig|6666666.1104745.peg.1151) and unknown gene

21. (3R)-3-Hydroxydecanoyl-[acyl-carrier-protein]:NADP+ oxidoreductase, EC 1.1.1.100, 2.3.1.85, 2.3.1.86
   NADPH + H+ + 3-oxodecanoyl-acp → (R)-3-Hydroxydecanoyl-[acyl-carrier protein] + NADP  (cytosol_0)

22. (3R)-3-Hydroxybutanoyl-[acyl-carrier-protein] hydro-lyase, EC 2.3.1.85, 2.3.1.86, 4.2.1.58
   (R)-3-Hydroxydecanoyl-[acyl-carrier protein] ⇌ (2E)-Decenoyl-[acp] + H2O + H+  (cytosol_0)

23. Decanoyl-[acyl-carrier protein]:malonyl-CoA C-acyltransferase(decarboxylating, oxoacyl- and enoyl-reducing), EC 1.3.1.9, 2.3.1.86
   NADH + 2 H+ + (2E)-Decenoyl-[acp] → NAD + Decanoyl-ACP  (cytosol_0)

24. 3oxoacyl-acp synthase (c18:0), EC 2.3.1.-, 2.3.1.179, 2.3.1.41
   H+ + hexadecanoyl-acp + Malonyl-acyl-carrierprotein- → 3-Oxostearoyl-[acp] + CO2 + ACP  (cytosol_0)

25. 3oxoacyl-acp reductase (c18:0), EC 1.1.1.100
   NADPH + H+ + 3-Oxostearoyl-[acp] ⇌ 3-Hydroxystearoyl-[acp] + NADP  (cytosol_0)

26. 3hydroxyacyl-acp dehydratase (c18:0), EC 4.2.1.-
   3-Hydroxystearoyl-[acp] ⇌ (2E)-Octadecenoyl-[acp] + H2O  (cytosol_0)

27. rxn07579, EC 1.3.1.-, 1.3.1.9
   NADH + H+ + (2E)-Octadecenoyl-[acp] → Stearoyl-[acyl-carrier protein] + NAD  (cytosol_0)

28. Acetyl-CoA:carbon-dioxide ligase (ADP-forming), EC 6.4.1.2
   ATP + Acetyl-CoA + H2CO3 ⇌ ADP + Phosphate + H+ + Malonyl-CoA  (cytosol_0)
   Genes: fig|6666666.1104745.peg.561

29. (3R)-3-Hydroxybutanoyl-[acyl-carrier-protein] hydro-lyase, EC 4.2.1.58
   (R)-3-Hydroxybutanoyl-[acyl-carrier protein] ⇌ H2O + But-2-enoyl-[acyl-carrier protein]  (cytosol_0)

30. Butyryl-[acyl-carrier protein]:malonyl-CoA C-acyltransferase(decarboxylating, oxoacyl- and enoyl-reducing), EC 1.3.1.9, 2.3.1.86
   But-2-enoyl-[acyl-carrier protein] + NADH + 2 H+ → NAD + Butyryl-ACP  (cytosol_0)

31. (3R)-3-Hydroxybutanoyl-[acyl-carrier-protein] hydro-lyase, EC 2.3.1.85, 2.3.1.86, 4.2.1.58
   D-3-Hydroxyhexanoyl-[acp] ⇌ (2E)-Hexenoyl-[acp] + H2O  (cytosol_0)

32. Hexanoyl-[acyl-carrier protein]:malonyl-CoA C-acyltransferase(decarboxylating, oxoacyl- and enoyl-reducing), EC 1.3.1.9, 2.3.1.86
   NADH + H+ + (2E)-Hexenoyl-[acp] → NAD + Hexanoyl-ACP  (cytosol_0)

33. (3R)-3-Hydroxybutanoyl-[acyl-carrier-protein] hydro-lyase, EC 2.3.1.85, 2.3.1.86, 4.2.1.58
   (R)-3-Hydroxyoctanoyl-[acyl-carrier protein] ⇌ (2E)-Octenoyl-[acp] + H2O  (cytosol_0)

34. Octanoyl-[acyl-carrier protein]:malonyl-CoA C-acyltransferase(decarboxylating, oxoacyl- and enoyl-reducing), EC 1.3.1.9, 2.3.1.86
   NADH + H+ + (2E)-Octenoyl-[acp] → NAD + Octanoyl-ACP  (cytosol_0)

35. (3R)-3-Hydroxybutanoyl-[acyl-carrier-protein] hydro-lyase, EC 2.3.1.85, 2.3.1.86, 4.2.1.58
   D-3-Hydroxydodecanoyl-[acp] ⇌ (2E)-Dodecenoyl-[acp] + H2O  (cytosol_0)

36. Dodecanoyl-[acyl-carrier protein]:malonyl-CoA C-acyltransferase(decarboxylating, oxoacyl- and enoyl-reducing), EC 1.3.1.9, 2.3.1.86
   NADH + 2 H+ + (2E)-Dodecenoyl-[acp] → NAD + Dodecanoyl-ACP  (cytosol_0)

37. (3R)-3-Hydroxypalmitoyl-[acyl-carrier-protein] hydro-lyase, EC 2.3.1.85, 2.3.1.86, 4.2.1.61
   2 H+ + R-3-hydroxypalmitoyl-acyl-carrierprotein- ⇌ (2E)-Hexadecenoyl-[acp] + H2O  (cytosol_0)

38. Hexadecanoyl-[acyl-carrier protein]:malonyl-CoA C-acyltransferase(decarboxylating, oxoacyl- and enoyl-reducing), EC 1.3.1.9, 2.3.1.86
   NADH + H+ + (2E)-Hexadecenoyl-[acp] → NAD + hexadecanoyl-acp  (cytosol_0)

Subsystem: Fatty acid biosynthesis